One subsystem of AGORA2 Escherichia coli MP020980 1, a genome-scale metabolic model of Escherichia coli MP020980 1, version 2.01: 10 reactions and 11 genes.

reaction | equation | compartment | EC | gene rule | PMID
(S)-3-Hydroxybutanoyl-coa[c] 3-epimerase | (S)-3-hydroxybutanoyl-CoA(4-) <=> (R)-3-hydroxybutanoyl-CoA(4-) | cytosol | 5.1.2.3 | (ECMP0209801_RS15310 or ECMP0209801_RS24845) or (ECMP0209801_RS15310 or ECMP0209801_RS24845) | -
Acetyl-CoA:acetoacetyl-CoA transferase, reversible | Acetoacetyl-CoA + Acetate <=> Acetoacetate + Acetyl-CoA | cytosol | 2.8.3.8 | (ECMP0209801_RS14740 or ECMP0209801_RS11900) and (ECMP0209801_RS14745 or ECMP0209801_RS11900) | -
(R)-3-Hydroxybutanoate:NAD+ oxidoreductase | (R)-3-hydroxybutyrate + NAD+ <=> Acetoacetate + H+ + NADH | cytosol | 1.1.1.30 | ECMP0209801_RS17495 | -
Acetyl-CoA:butyrate-CoA transferase, reversible | Acetate + Butanoyl-CoA <=> Acetyl-CoA + Butyrate | cytosol | 2.8.3.8 | (ECMP0209801_RS11900 or ECMP0209801_RS14745) and (ECMP0209801_RS11900 or ECMP0209801_RS14740) | -
glutaryl-CoA dehydrogenase | FAD + glutaryl-CoA(5-) + H+ => crotonoyl-CoA(4-) + CO2 + FADH2 | cytosol | 1.3.8.6 | - | -
acyl-CoA dehydrogenase (butanoyl-CoA) | crotonoyl-CoA(4-) + H+ + NADH <=> Butanoyl-CoA + NAD+ | cytosol | 1.3.8.1 | ECMP0209801_RS03930 | -
acyl-CoA dehydrogenase (butanoyl-CoA) | Butanoyl-CoA + FAD => crotonoyl-CoA(4-) + FADH2 | cytosol | - | WP_003582849.1 | -
malate decarboxylating oxidoreductase (decarboxylating) | D-Malate + NAD+ => CO2 + NADH + Pyruvate | cytosol | 1.1.1.83 | ECMP0209801_RS12440 and ECMP0209801_RS12440 | -
succinate-semialdehyde dehydrogenase (NAD), reversible | H2O + NAD+ + Succinic semialdehyde <=> 2 H+ + NADH + Succinate | cytosol | 1.2.1.16, 1.2.1.24 | ECMP0209801_RS22305 | -
succinate-semialdehyde dehydrogenase (NADP), reversible | H2O + NADP+ + Succinic semialdehyde <=> 2 H+ + NADPH + Succinate | cytosol | 1.2.1.16 | ECMP0209801_RS17105 | -

Genes: ECMP0209801_RS15310, ECMP0209801_RS24845, ECMP0209801_RS14740, ECMP0209801_RS11900, ECMP0209801_RS14745, ECMP0209801_RS03930, WP_003582849.1, ECMP0209801_RS17495, ECMP0209801_RS12440, ECMP0209801_RS22305, ECMP0209801_RS17105

Subsystem: Butanoate metabolism